One subsystem of 1121088.10 (emmamglass/ProbioticsAndWomensHealth), a genome-scale metabolic model of Heyndrickxia coagulans DSM 1 = ATCC 7050: 39 reactions.
The model file names no subsystems; reactions are grouped by the subsystem or pathway that their identifiers have in BiGG, VMH, KEGG or MetaCyc, so a group may be only a fragment of its pathway.

1. manganese transport in via permease (no H+)
   Mn2+ [extracellular] ⇌ Mn2+ [cytosol]

2. nitrite Reductase (Menaquinole-8, periplasm)
   H+ [extracellular] + Nitrite [extracellular] + 3 Menaquinol 8 [extracellular] → 3 Menaquinone 8 [cytosol] + 2 H2O [cytosol] + NH3 [cytosol]

3. Trithionate Reductase
   Trithionate [extracellular] + Menaquinol 8 [extracellular] ⇌ Sulfite [cytosol] + H2S2O3 [cytosol] + Menaquinone 8 [cytosol]

4. Light_rxn_2
   3 Phosphate [extracellular] + 3 ADP [cytosol] + 14 H+ [extracellular] ⇌ 3 H2O [cytosol] + 3 ATP [cytosol] + 11 H+ [cytosol]

5. rxn11334
   Nicotinamide [extracellular] + H+ [extracellular] ⇌ H+ [cytosol] + Nicotinamide [cytosol]

6. Cotransport of L-methionine and H+
   2 L-Methionine [extracellular] + 2 H+ [extracellular] ⇌ 2 L-Methionine [cytosol] + 2 H+ [cytosol]

7. Vitamin B6 Transport (Plasma Membrane)
   Pyridoxol [extracellular] ⇌ Pyridoxol [cytosol]

8. Nonpolar-Amino-Acid-Transporting Atpase, EC 3.6.3.22
   L-Proline [extracellular] + H2O [extracellular] + ATP [cytosol] → ADP [cytosol] + Phosphate [cytosol] + H+ [cytosol] + L-Proline [cytosol]

9. L-proline transport via diffusion (extracellular to periplasm)
   L-Proline [extracellular] ⇌ L-Proline [cytosol]

10. Mg2+-Importing Atpase, EC 3.6.3.2, 7.2.2.m
   Mg [extracellular] + H2O [extracellular] + ATP [cytosol] → ADP [cytosol] + Phosphate [cytosol] + H+ [cytosol] + Mg [cytosol]

11. Cotransport of L-leucine and H+
   2 L-Leucine [extracellular] + 2 H+ [extracellular] ⇌ 2 H+ [cytosol] + 2 L-Leucine [cytosol]

12. Pantothenate transport via diffusion (extracellular to periplasm)
   PAN [extracellular] ⇌ PAN [cytosol]

13. Rxnbwi-115367.Ce
   Co2+ [extracellular] + H2O [extracellular] + ATP [cytosol] ⇌ ADP [cytosol] + Phosphate [cytosol] + H+ [cytosol] + Co2+ [cytosol]

14. Light_rxn_1
   2 NADPH [cytosol] + O2 [cytosol] + 14 H+ [cytosol] → 2 H2O [extracellular] + 2 NADP [cytosol] + 12 H+ [extracellular]

15. calcium (Ca+2) transport via diffusion (extracellular to periplasm)
   Ca2+ [extracellular] ⇌ Ca2+ [cytosol]

16. Biotin uptake
   H+ [extracellular] + BIOT [extracellular] ⇌ H+ [cytosol] + BIOT [cytosol]

17. Riboflavin permease
   Riboflavin [extracellular] ⇌ Riboflavin [cytosol]

18. Trans-Rxnbwi-115362.Ce.Maizeexp.Val_Val
   L-Valine [extracellular] ⇌ L-Valine [cytosol]

19. Cotransport of L-phenylalanine and H+
   2 L-Phenylalanine [extracellular] + 2 H+ [extracellular] ⇌ 2 L-Phenylalanine [cytosol] + 2 H+ [cytosol]

20. Thiamine transport via diffusion (extracellular to periplasm)
   Thiamin [extracellular] ⇌ Thiamin [cytosol]

21. deoxyadenosine transport via diffusion (extracellular to periplasm)
   Deoxyadenosine [extracellular] ⇌ Deoxyadenosine [cytosol]

22. Folate Transport Via Proton Simport
   Folate [extracellular] + H+ [extracellular] ⇌ H+ [cytosol] + Folate [cytosol]

23. deoxycytidine transport via diffusion (extracellular to periplasm)
   Deoxycytidine [extracellular] ⇌ Deoxycytidine [cytosol]

24. Chloride/Proton Antiport
   2 Cl- [extracellular] + H+ [extracellular] ⇌ H+ [cytosol] + 2 Cl- [cytosol]

25. L-tyrosine transport via diffusion (extracellular to periplasm)
   L-Tyrosine [extracellular] ⇌ L-Tyrosine [cytosol]

26. tryptophan uptake
   L-Tryptophan [extracellular] ⇌ L-Tryptophan [cytosol]

27. Potassium uptake, EC 1.A.1.-.-
   K+ [extracellular] ⇌ K+ [cytosol]

28. L-Isoleucine Transport In Via Sodium Symport
   L-Isoleucine [extracellular] + Na+ [extracellular] ⇌ L-Isoleucine [cytosol] + Na+ [cytosol]

29. L-threonine  via sodium symport (periplasm)
   L-Threonine [extracellular] + Na+ [extracellular] ⇌ L-Threonine [cytosol] + Na+ [cytosol]

30. Cotransport of L-cysteine and H+
   2 H+ [extracellular] + 2 L-Cysteine [extracellular] ⇌ 2 H+ [cytosol] + 2 L-Cysteine [cytosol]

31. Cotransport of L-histidine and H+
   2 H+ [extracellular] + 2 L-Histidine [extracellular] ⇌ 2 H+ [cytosol] + 2 L-Histidine [cytosol]

32. Cotransport of L-alanine and H+
   2 L-Alanine [extracellular] + 2 H+ [extracellular] ⇌ 2 L-Alanine [cytosol] + 2 H+ [cytosol]

33. Trans-Rxnbwi-115637.Ce.Maizeexp.Asn_Asn
   H+ [extracellular] + L-Asparagine [extracellular] ⇌ H+ [cytosol] + L-Asparagine [cytosol]

34. sodium independent glutamine/arginine exchange
   L-Arginine [extracellular] + L-Glutamine [extracellular] ⇌ L-Arginine [cytosol] + L-Glutamine [cytosol]

35. Cotransport of L-serine and H+
   2 L-Serine [extracellular] + 2 H+ [extracellular] ⇌ 2 L-Serine [cytosol] + 2 H+ [cytosol]

36. D-Glucose Transport Via Pep:Pyr Pts
   D-Glucose [extracellular] + Phosphoenolpyruvate [cytosol] → Pyruvate [cytosol] + D-glucose-6-phosphate [cytosol]

37. aspartate-glutamate peroxisomal shuttle
   L-Glutamate [extracellular] + L-Aspartate [extracellular] ⇌ L-Glutamate [cytosol] + L-Aspartate [cytosol]

38. L-Lysine Transport Out Via Proton Antiport Reversible
   L-Lysine [extracellular] + H+ [extracellular] ⇌ L-Lysine [cytosol] + H+ [cytosol]

39. Cotransport of L-glycine and H+
   2 Glycine [extracellular] + 2 H+ [extracellular] ⇌ 2 Glycine [cytosol] + 2 H+ [cytosol]

Subsystem: Transport